Galactose metabolism - Nostoc sp. ATCC 53789
KEGG pathway nost00052
Organism: Nostoc sp. ATCC 53789 (Prokaryotes > Bacteria > Cyanobacteriota > Nostoc)
The steps and any description are KEGG's general ones. This genome's genes are matched to them by orthology.
Class: Metabolism > Carbohydrate metabolism

Galactose degradation, Leloir pathway, galactose => alpha-D-glucose-1P (module M00632, partly present)
Step 1: D-Galactose => alpha-D-Galactose. Reaction R10619. No gene is listed for this step.
Step 2: alpha-D-Galactose => alpha-D-Galactose 1-phosphate. ATP + alpha-D-Galactose <=> ADP + alpha-D-Galactose 1-phosphate (R01092, EC 2.7.1.6). Catalysed by galactokinase: GJB62_30520.
Step 3: alpha-D-Galactose 1-phosphate + UDP-glucose <=> UDP-alpha-D-galactose + D-Glucose 1-phosphate. Reaction R00955. No gene is listed for this step.
Step 4: UDP-alpha-D-galactose <=> UDP-glucose. UDP-glucose <=> UDP-alpha-D-galactose (R00291, EC 5.1.3.2). Catalysed by UDP-glucose 4-epimerase: GJB62_02370, GJB62_04410, galE (GJB62_19450).

Further reactions
  D-Tagatose 6-phosphate <=> D-Tagatose 1,6-bisphosphate. D-Tagatose 6-phosphate + ATP <=> D-Tagatose 1,6-bisphosphate + ADP (R03236, EC 2.7.1.11). Catalysed by ATP-dependent phosphofructokinase / diphosphate-dependent phosphofructokinase: GJB62_02015, GJB62_02980.
  alpha-D-Glucose <=> alpha-D-Glucose 6-phosphate. ATP + alpha-D-Glucose <=> ADP + alpha-D-Glucose 6-phosphate (R01786, EC 2.7.1.2). Catalysed by glucokinase: GJB62_07765; glucokinase: GJB62_03760, GJB62_06180.
  Sucrose => D-Glucose + D-Fructose. Sucrose + H2O <=> D-Fructose + D-Glucose (R00801, EC 3.2.1.20). Catalysed by alpha-glucosidase: GJB62_22745.
  D-Glucose 1-phosphate <=> UDP-glucose. UTP + D-Glucose 1-phosphate <=> Diphosphate + UDP-glucose (R00289, EC 2.7.7.9). Catalysed by UTP--glucose-1-phosphate uridylyltransferase: GJB62_01030.
  D-Glucose 1-phosphate <=> alpha-D-Glucose 6-phosphate (R00959, EC 5.4.2.2). Catalysed by phosphoglucomutase: GJB62_10960.
